A KEGG organism pathway
Organism: Streptomyces sp. RPA4-2 (Prokaryotes > Bacteria > Actinomycetota > Streptomyces)
The steps and any description are KEGG's general ones. This genome's genes are matched to them by orthology.

Genes:
  rpoB (HEP85_23850): (GenBank) DNA-directed RNA polymerase subunit beta [K03043; EC 2.7.7.6]
  HEP85_23855: DNA-directed RNA polymerase subunit beta' [K03046; EC 2.7.7.6]
  HEP85_24095: DNA-directed RNA polymerase subunit alpha [K03040; EC 2.7.7.6]
  rpoZ (HEP85_08115): (GenBank) DNA-directed RNA polymerase subunit omega [K03060; EC 2.7.7.6]

The pathway described above: RNA polymerase - Streptomyces sp. RPA4-2
KEGG pathway srpz03020
Class: Genetic Information Processing > Transcription
